AGORA2 Escherichia coli KTE64: Aminosugar metabolism
Organism: Escherichia coli KTE64
17 reactions and 30 genes.

1. N-Acetylneuraminate lyase (ACNML), EC 4.1.3.3
   N-acetylneuraminate -> N-acetyl-D-mannosamine + Pyruvate  (cytosol)
   Genes: (A1U1_RS07920 or WP_000224714.1) or (A1U1_RS07920 or WP_000224714.1)

2. N-Acetyl-D-Mannosamine Kinase (AMANK), EC 2.7.1.60
   N-acetyl-D-mannosamine + ATP -> N-acetyl-D-mannosamine 6-phosphate(2-) + ADP + proton  (cytosol)
   Genes: A1U1_RS07935 or WP_000209020.1

3. N-acetylmannosamine 6-phosphate epimerase (AMANAPEr), EC 5.1.3.9
   N-acetyl-D-mannosamine 6-phosphate(2-) <-> N-acetyl-D-glucosamine 6-phosphate(2-)  (cytosol)
   Genes: A1U1_RS07930

4. Phosphoacetylglucosamine Mutase (ACGAMPM), EC 5.4.2.3
   N-acetyl-D-glucosamine 6-phosphate(2-) <-> N-Acetyl-D-glucosamine 1-phosphate  (cytosol)
   Genes: WP_000816471.1 or WP_000090611.1 or A1U1_RS02015

5. UDP-N-Acetylglucosamine Diphosphorylase (UAGDP), EC 2.7.7.23
   N-Acetyl-D-glucosamine 1-phosphate + proton + UTP -> Diphosphate + UDP-N-acetyl-alpha-D-glucosamine(2-)  (cytosol)
   Genes: 1182671.3.4062_5_4.peg

6. UDP-N-acetylglucosamine 2-epimerase (UAG2E), EC 5.1.3.14
   UDP-N-acetyl-alpha-D-glucosamine(2-) <-> UDP-N-acetyl-D-mannosamine  (cytosol)
   Genes: WP_001411839.1 or A1U1_RS05015

7. UDP-N-acetyl-D-mannosamine oxidoreductase (UACMAMO), EC 1.1.1.336
   Water + 2 Nicotinamide adenine dinucleotide + UDP-N-acetyl-D-mannosamine -> 3 proton + 2 Nicotinamide adenine dinucleotide - reduced + UDP-N-acetyl-D-mannosaminouronate  (cytosol)
   Genes: WP_000006625.1 or A1U1_RS05010

8. UDP-N-acetyl-D-glucosamine 2-epimerase (Hydrolysis) (UAG2EMA), EC 3.2.1.183, 5.1.3.14, 5.1.3.7
   Water + UDP-N-acetyl-alpha-D-glucosamine(2-) <-> N-acetyl-D-mannosamine + proton + UDP  (cytosol)
   Genes: WP_001411839.1 or A1U1_RS05015

9. UDP-N-Acetylglucosamine 4-Epimerase (UAG4E), EC 5.1.3.7
   UDP-N-acetyl-alpha-D-glucosamine(2-) <-> UDP-N-acetyl-D-galactosamine(2-)  (cytosol)
   Genes: A1U1_RS21390 or (A1U1_RS21390 or WP_001265449.1)

10. UDP-N-acetylglucosamine acyltransferase (UAGAAT), EC 2.3.1.129
   (R)-3-Hydroxytetradecanoyl-[acyl-carrier protein] + UDP-N-acetyl-alpha-D-glucosamine(2-) <-> acyl carrier protein + UDP-3-O-(3-hydroxytetradecanoyl)-N-acetylglucosamine  (cytosol)
   Genes: WP_000565966.1 or A1U1_RS01055

11. UDP-N-acetylglucosamine 1-carboxyvinyltransferase (EC 2.5.1.7) (UAGCVT_r)
   Phosphoenolpyruvate + UDP-N-acetyl-alpha-D-glucosamine(2-) <-> hydrogenphosphate + UDP-N-acetyl-3-O-(1-carboxyvinyl)-D-glucosamine  (cytosol)
   Genes: A1U1_RS08075 or WP_000357259.1

12. N-Acetylglucosamine-6-Phosphate Deacetylase (AGDC), EC 3.5.1.25
   N-acetyl-D-glucosamine 6-phosphate(2-) + Water -> Acetate + D-Glucosamine 6-phosphate  (cytosol)
   Genes: WP_000271170.1 or A1U1_RS21755 or WP_001324786.1

13. Glucosamine-6-Phosphate Deaminase (G6PDA), EC 3.5.99.6
   D-Glucosamine 6-phosphate + Water -> D-Fructose 6-phosphate + Ammonium  (cytosol)
   Genes: WP_000766902.1 or WP_001237071.1 or A1U1_RS21750

14. Glutamine-Fructose-6-Phosphate Transaminase (GF6PTA), EC 2.6.1.16
   D-Fructose 6-phosphate + L-glutamine -> D-Glucosamine 6-phosphate + L-glutamate  (cytosol)
   Genes: 1182671.3.4061.peg

15. CDPglucose 4,6-hydro-lyase (CDPGHL), EC 4.2.1.45
   CDPglucose -> CDP-4-dehydro-6-deoxy-D-glucose + Water  (cytosol)
   Genes: A1U1_RS00695 or WP_016240369.1

16. UDPglucosamine 4-epimerase (G4E)
   UDP-glucosamine <-> UDP-galactosamine  (cytosol)
   Genes: WP_001265449.1 or A1U1_RS21390

17. Hexokinase (D-Glucosamine:ATP) (HEX10), EC 2.7.1.1, 2.7.1.8
   ATP + D-Glucosamine -> ADP + D-Glucosamine 6-phosphate + proton  (cytosol)
   Genes: WP_001208137.1 or A1U1_RS13580

Genes: WP_000816471.1, WP_000090611.1, A1U1_RS02015, A1U1_RS07920, WP_000224714.1, WP_000271170.1, A1U1_RS21755, WP_001324786.1, A1U1_RS07930, A1U1_RS07935, WP_000209020.1, A1U1_RS00695, WP_016240369.1, WP_001265449.1, A1U1_RS21390, WP_000766902.1, WP_001237071.1, A1U1_RS21750, 1182671.3.4061.peg, WP_001208137.1, A1U1_RS13580, WP_000006625.1, A1U1_RS05010, WP_001411839.1, A1U1_RS05015, WP_000565966.1, A1U1_RS01055, A1U1_RS08075, WP_000357259.1, 1182671.3.4062_5_4.peg